p-thermo_repair (HaijiaoShi/BIM): 00040 - Pentose and glucuronate interconversions
Organism: an organism or community that the file does not name
15 reactions and 20 genes.

reaction | equation | compartment | EC | gene rule | PMID
GALUi: UTP:alpha-D-glucose-1-phosphate uridylyltransferase | D-Glucose + UTP → H+ + Pyrophosphate + UDP-glucose | cytosol | 2.7.7.9, 2.7.7.64 | RTMO02542 or RTMO02543 or RTMO00242 or RTMO02540 or RTMO02020 | -
UDPGD: UDP-glucose:NAD+ 6-oxidoreductase | H2O + 2 NAD+ + UDP-glucose → 3 H+ + 2 NADH + UDP-glucuronate | cytosol | 1.1.1.22 | RTMO02018 or RTMO00301 | -
XYLI2: D-glucose aldose-ketose-isomerase | D-Glucose ⇌ D-Fructose | cytosol | 5.3.1.5 | RTMO01748 | -
SBTD_D2: D-Glucitol:NAD+ 2-oxidoreductase | NAD+ + D-Sorbitol ⇌ D-Fructose + H+ + NADH | cytosol | 1.1.1.14, 1.1.1.15 | RTMO01422 or RTMO01419 | -
XYLI1: D-xylose aldose-ketose-isomerase | D-Xylose ⇌ D-Xylulose | cytosol | 5.3.1.5 | RTMO01748 | -
XYLK: ATP:D-xylulose 5-phosphotransferase | ATP + D-Xylulose → ADP + D-Xylulose 5-phosphate | cytosol | 2.7.1.17 | RTMO01749 | -
RPE: D-Ribulose-5-phosphate 3-epimerase | D-Ribulose 5-phosphate ⇌ D-Xylulose 5-phosphate | cytosol | 5.1.3.1 | RTMO04040 | -
RBP4E: L-ribulose-5-phosphate 4-epimerase | L-Ribulose 5-phosphate ⇌ D-Xylulose 5-phosphate | cytosol | 5.1.3.4 | RTMO02157 | -
ARAI: L-Arabinose aldose-ketose-isomerase | L-Arabinose ⇌ L-Ribulose | cytosol | 5.3.1.4 | RTMO01728 | -
RBK_L1: ATP:L-ribulose 5-phosphotransferase | ATP + L-Ribulose → ADP + L-Ribulose 5-phosphate | cytosol | 2.7.1.16 | RTMO01727 | -
XYLUPT: ATP:L-xylulose 1-phosphotransferase | ATP + L-Xylulose → ADP + L-Xylulose | cytosol | 2.7.1.5 | RTMO00470 | -
FBA4: L-xylulose 1-phosphate glycolaldehyde-lyase (glycerone-phosphate-forming) | L-Xylulose ⇌ Glyceronephosphate + Glycolaldehyde | cytosol | 4.1.2.19 | RTMO00472 | -
RMPA: Rhamnulose-1-phosphate aldolase | H+ + L-Rhamnulose 1-phosphate ⇌ Glyceronephosphate + L-Lactaldehyde | cytosol | 4.1.2.19 | RTMO06025 | -
RMK: Rhamnulokinase | ATP + L-Rhamnulose → ADP + H+ + L-Rhamnulose 1-phosphate | cytosol | 2.7.1.5 | RTMO06024 | -
ARAAT: UDP-sugar pyrophosphorylase | beta-L-Arabinose 1-phosphate + UTP → Pyrophosphate + UDP-L-arabinose | cytosol | 2.7.7.64 | RTMO06067 | -